Cardiolipin Biosynthesis CL(i-14:0/a-13:0/18:2(9Z,11Z)/i-22:0)[rac] (SMP0409257, PW421351)

Organism: Mus musculus
Category: Metabolite Pathway / Metabolic
Propagated by homology from PW363998

Summary
Cardiolipin (CL) is an important component of the inner mitochondrial membrane where it constitutes about 20% of the total lipid composition. It is essential for the optimal function of numerous enzymes that are involved in mitochondrial energy metabolism (Wikipedia). Cardiolipin biosynthesis occurs mainly in the mitochondria, but there also exists an alternative synthesis route for CDP-diacylglycerol that takes place in the endoplasmic reticulum. This second route may supplement this pathway. All membrane-localized enzymes are coloured dark green in the image. First, dihydroxyacetone phosphate (or glycerone phosphate) from glycolysis is used by the cytosolic enzyme glycerol-3-phosphate dehydrogenase [NAD(+)] to synthesize sn-glycerol 3-phosphate. Second, the mitochondrial outer membrane enzyme glycerol-3-phosphate acyltransferase esterifies an acyl-group to the sn-1 position of sn-glycerol 3-phosphate to form 1-acyl-sn-glycerol 3-phosphate (lysophosphatidic acid or LPA). Third, the enzyme 1-acyl-sn-glycerol-3-phosphate acyltransferase converts LPA into phosphatidic acid (PA or 1,2-diacyl-sn-glycerol 3-phosphate) by esterifying an acyl-group to the sn-2 position of the glycerol backbone. PA is then transferred to the inner mitochondrial membrane to continue cardiolipin synthesis. Fourth, magnesium-dependent phosphatidate cytidylyltransferase catalyzes the conversion of PA into CDP-diacylglycerol. Fifth, CDP-diacylglycerol--glycerol-3-phosphate 3-phosphatidyltransferase synthesizes phosphatidylglycerophosphate (PGP). Sixth, phosphatidylglycerophosphatase and protein-tyrosine phosphatase dephosphorylates PGP to form phosphatidylglycerol (PG). Last, cardiolipin synthase catalyzes the synthesis of cardiolipin by transferring a phosphatidyl group from a second CDP-diacylglycerol to PG. It requires a divalent metal cation cofactor.

Reactions among these elements
1. Dihydroxyacetone phosphate + NADH => Glycerol 3-phosphate + NAD; catalyst: Glycerol-3-phosphate dehydrogenase [NAD(+)], cytoplasmic (Gpd1)
2. Isotetradecanoyl-CoA + Glycerol 3-phosphate => Coenzyme A + LysoPA(i-14:0/0:0); catalyst: Glycerol-3-phosphate acyltransferase
3. LysoPA(i-14:0/0:0) + Anteisotridecanoyl-CoA => PA(i-14:0/a-13:0) + Coenzyme A; catalyst: 1-Acyl-sn-glycerol-3-phosphate acyltransferase epsilon
4. Cytidine triphosphate + PA(i-14:0/a-13:0) => Pyrophosphate + CDP-DG(i-14:0/a-13:0); catalyst: Phosphatidate cytidylyltransferase 2
5. CDP-DG(i-14:0/a-13:0) + Glycerol 3-phosphate => PGP(i-14:0/a-13:0) + Cytidine monophosphate; catalyst: CDP-diacylglycerol--glycerol-3-phosphate 3-phosphatidyltransferase, mitochondrial

Proteins
Glycerol-3-phosphate dehydrogenase [NAD(+)], cytoplasmic (Gpd1, P13707); Glycerol-3-phosphate dehydrogenase [NAD(+)], cytoplasmic (Gpd1, Q5DTS5); 1-Acyl-sn-glycerol-3-phosphate acyltransferase epsilon (Agpat5, Q9D1E8); 1-acyl-sn-glycerol-3-phosphate acyltransferase epsilon (Agpat5, Q8CGN6); Phosphatidate cytidylyltransferase 2 (Cds2, Q99L43); Phosphatidate cytidylyltransferase 2 (Cds2, Q6NSU1); CDP-diacylglycerol--glycerol-3-phosphate 3-phosphatidyltransferase, mitochondrial (Pgs1, Q8BHF7); CDP-diacylglycerol--glycerol-3-phosphate 3-phosphatidyltransferase, mitochondrial (Pgs1, Q8R4R7); Phosphatidylglycerophosphatase and protein-tyrosine phosphatase 1 (Ptpmt1, Q66GT5); Phosphatidylglycerophosphatase and protein-tyrosine phosphatase 1 (Ptpmt1, Q9D622); Glycerol-3-phosphate acyltransferase; Cardiolipin synthase

Genes in the diagram
Gpam, Crls1

Metabolites
Anteisotridecanoyl-CoA; CDP-DG(18:2(9Z,11Z)/i-22:0); CDP-DG(i-14:0/a-13:0); Coenzyme A; Cytidine monophosphate; Cytidine triphosphate; Dihydroxyacetone phosphate; Glycerol 3-phosphate; Hydrogen Ion; Isotetradecanoyl-CoA; LysoPA(i-14:0/0:0); NAD; NADH; PA(i-14:0/a-13:0); PG(16:0/16:0); PGP(i-14:0/a-13:0); Phosphate; Pyrophosphate; Water

References
PMID 3027100, PMID 3755721, PMID 3015943, PMID 1721057, PMID 16682971, PMID 16141072